Path2Models BMID000000141032: Ethylbenzene degradation
Organism: Ralstonia solanacearum (strain GMI1000)
2 reactions and 8 genes.
The model assigns no subsystems; reactions are grouped by the KEGG pathway of their KEGG reaction, so a group may be only a fragment of its pathway. Arrows are two-way because the pipeline did not curate directions.

1. R05506 (MNXR59866_i), EC 2.3.1.-, 2.3.1.16
   CoA + 3-oxo-3-phenylpropionyl-CoA ⇌ acetyl-CoA(4-) + benzoyl-CoA  (intracellular)
   Genes: RSc0475 or RSc2252 or RS02341 or RS03106 or RS03701 or RS03732 or RSc2565

2. R05440 (MNXR16109_i), EC 1.14.12.-
   H(+) + NADH(2-) + ethylbenzene + dioxygen ⇌ cis-1,2-dihydro-3-ethylcatechol + NAD(+)  (intracellular)
   Genes: RSc1088

Genes: RSc0475, RSc2252, RS02341, RS03106, RS03701, RS03732, RSc2565, RSc1088